One subsystem of AGORA2 Erysipelotrichaceae nov ERR2221230, a genome-scale metabolic model of Erysipelotrichaceae nov ERR2221230, version 2.01: 107 reactions and 257 genes (part 1 of 2).

1. Acetaldehyde Reversible Transport
   Acetaldehyde [extracellular space] <-> Acetaldehyde [cytosol]

2. N-Acetyl-D-glucosamine transport via PEP:Pyr PTS, EC 2.7.1.69
   N-acetyl-D-glucosamine [extracellular space] + Phosphoenolpyruvate [cytosol] -> N-acetyl-D-glucosamine 6-phosphate(2-) [cytosol] + Pyruvate [cytosol]
   Genes: unknown genes and ERR2221230.contigs.RAST.CDS.448

3. acetate transporter
   Acetate [extracellular space] <-> Acetate [cytosol]

4. Adenosylcobalamin transport via ABC system
   Adenosylcobalamin [extracellular space] + ATP [cytosol] + H2O [cytosol] -> Adenosylcobalamin [cytosol] + ADP [cytosol] + H+ [cytosol] + phosphate [cytosol]
   Genes: ERR2221230.contigs.RAST.CDS.2330 and unknown genes

5. L-alanyl-L-aspartate transport via ABC system
   L-alanyl-L-aspartate [extracellular space] + ATP [cytosol] + H2O [cytosol] -> ADP [cytosol] + L-alanyl-L-aspartate [cytosol] + H+ [cytosol] + phosphate [cytosol]
   Genes: (ERR2221230.contigs.RAST.CDS.450 or ERR2221230.contigs.RAST.CDS.901) or (ERR2221230.contigs.RAST.CDS.452 or ERR2221230.contigs.RAST.CDS.899) or (ERR2221230.contigs.RAST.CDS.900 or ERR2221230.contigs.RAST.CDS.451) or ERR2221230.contigs.RAST.CDS.454 or ERR2221230.contigs.RAST.CDS.915

6. L-alanyl-L-glutamine transport via ABC system
   L-alanyl-L-glutamine [extracellular space] + ATP [cytosol] + H2O [cytosol] -> ADP [cytosol] + L-alanyl-L-glutamine [cytosol] + H+ [cytosol] + phosphate [cytosol]
   Genes: (ERR2221230.contigs.RAST.CDS.450 or ERR2221230.contigs.RAST.CDS.901) or (ERR2221230.contigs.RAST.CDS.452 or ERR2221230.contigs.RAST.CDS.899) or (ERR2221230.contigs.RAST.CDS.900 or ERR2221230.contigs.RAST.CDS.451) or ERR2221230.contigs.RAST.CDS.454 or ERR2221230.contigs.RAST.CDS.915

7. L-alanyl-L-glutamate transport via ABC system
   L-alanyl-L-glutamate [extracellular space] + ATP [cytosol] + H2O [cytosol] -> ADP [cytosol] + L-alanyl-L-glutamate [cytosol] + H+ [cytosol] + phosphate [cytosol]
   Genes: (ERR2221230.contigs.RAST.CDS.901 or ERR2221230.contigs.RAST.CDS.450) or (ERR2221230.contigs.RAST.CDS.452 or ERR2221230.contigs.RAST.CDS.899) or (ERR2221230.contigs.RAST.CDS.900 or ERR2221230.contigs.RAST.CDS.451) or ERR2221230.contigs.RAST.CDS.454 or ERR2221230.contigs.RAST.CDS.915

8. L-alanylglycine transport via ABC system
   L-alanylglycine [extracellular space] + ATP [cytosol] + H2O [cytosol] -> ADP [cytosol] + L-alanylglycine [cytosol] + H+ [cytosol] + phosphate [cytosol]
   Genes: (ERR2221230.contigs.RAST.CDS.450 or ERR2221230.contigs.RAST.CDS.901) or (ERR2221230.contigs.RAST.CDS.899 or ERR2221230.contigs.RAST.CDS.452) or (ERR2221230.contigs.RAST.CDS.451 or ERR2221230.contigs.RAST.CDS.900) or ERR2221230.contigs.RAST.CDS.454 or ERR2221230.contigs.RAST.CDS.915

9. L-alanyl-L-histidine transport via ABC system
   L-alanyl-L-histidine [extracellular space] + ATP [cytosol] + H2O [cytosol] -> ADP [cytosol] + L-alanyl-L-histidine [cytosol] + H+ [cytosol] + phosphate [cytosol]
   Genes: (ERR2221230.contigs.RAST.CDS.450 or ERR2221230.contigs.RAST.CDS.901) or (ERR2221230.contigs.RAST.CDS.452 or ERR2221230.contigs.RAST.CDS.899) or (ERR2221230.contigs.RAST.CDS.451 or ERR2221230.contigs.RAST.CDS.900) or ERR2221230.contigs.RAST.CDS.454 or ERR2221230.contigs.RAST.CDS.915

10. L-alanyl-L-leucine transport via ABC system
   L-alanyl-L-leucine [extracellular space] + ATP [cytosol] + H2O [cytosol] -> ADP [cytosol] + L-alanyl-L-leucine [cytosol] + H+ [cytosol] + phosphate [cytosol]
   Genes: (ERR2221230.contigs.RAST.CDS.901 or ERR2221230.contigs.RAST.CDS.450) or (ERR2221230.contigs.RAST.CDS.899 or ERR2221230.contigs.RAST.CDS.452) or (ERR2221230.contigs.RAST.CDS.451 or ERR2221230.contigs.RAST.CDS.900) or ERR2221230.contigs.RAST.CDS.454 or ERR2221230.contigs.RAST.CDS.915

11. L-alanyl-L-threonine transport via ABC system
   L-alanyl-L-threonine [extracellular space] + ATP [cytosol] + H2O [cytosol] -> ADP [cytosol] + L-alanyl-L-threonine [cytosol] + H+ [cytosol] + phosphate [cytosol]
   Genes: (ERR2221230.contigs.RAST.CDS.450 or ERR2221230.contigs.RAST.CDS.901) or (ERR2221230.contigs.RAST.CDS.899 or ERR2221230.contigs.RAST.CDS.452) or (ERR2221230.contigs.RAST.CDS.900 or ERR2221230.contigs.RAST.CDS.451) or ERR2221230.contigs.RAST.CDS.454 or ERR2221230.contigs.RAST.CDS.915

12. Alanine-Sodium symporter
   L-alanine [extracellular space] + Sodium [extracellular space] <-> L-alanine [cytosol] + Sodium [cytosol]
   Genes: ERR2221230.contigs.RAST.CDS.2117

13. arbutin transport via PEP:Pyr PTS
   Arbutin [extracellular space] + Phosphoenolpyruvate [cytosol] -> Arbutin 6-phosphate [cytosol] + Pyruvate [cytosol]
   Genes: (ERR2221230.contigs.RAST.CDS.4058 or ERR2221230.contigs.RAST.CDS.2346 or ERR2221230.contigs.RAST.CDS.3252 or ERR2221230.contigs.RAST.CDS.4288 or ERR2221230.contigs.RAST.CDS.3346) and (ERR2221230.contigs.RAST.CDS.4288 or ERR2221230.contigs.RAST.CDS.3346 or ERR2221230.contigs.RAST.CDS.3252 or ERR2221230.contigs.RAST.CDS.2346 or ERR2221230.contigs.RAST.CDS.4058) and ERR2221230.contigs.RAST.CDS.448 and unknown gene and (ERR2221230.contigs.RAST.CDS.4058 or ERR2221230.contigs.RAST.CDS.2346 or ERR2221230.contigs.RAST.CDS.3252 or ERR2221230.contigs.RAST.CDS.3346 or ERR2221230.contigs.RAST.CDS.4288)

14. L-arabinose transport via ABC system, EC 3.6.3.17
   L-arabinose [extracellular space] + ATP [cytosol] + H2O [cytosol] -> ADP [cytosol] + L-arabinose [cytosol] + H+ [cytosol] + phosphate [cytosol]
   Genes: (unknown gene and ERR2221230.contigs.RAST.CDS.3387 and unknown gene) or (ERR2221230.contigs.RAST.CDS.4356 or ERR2221230.contigs.RAST.CDS.4420)

15. Biotin transport via ABC system
   ATP [cytosol] + Biotin [extracellular space] + H2O [cytosol] -> ADP [cytosol] + Biotin [cytosol] + H+ [cytosol] + phosphate [cytosol]
   Genes: ERR2221230.contigs.RAST.CDS.533

16. Calcium transport via proton antiport, irreversible
   calcium(2+) [extracellular space] + H+ [cytosol] -> calcium(2+) [cytosol] + H+ [extracellular space]

17. Cob(1)alamin transport via ABC system, EC 3.6.3.33
   ATP [cytosol] + Cob(I)alamin [extracellular space] + H2O [cytosol] -> ADP [cytosol] + Cob(I)alamin [cytosol] + H+ [cytosol] + phosphate [cytosol]
   Genes: unknown genes and ERR2221230.contigs.RAST.CDS.2330

18. Cob(II)alamin transport via ABC system
   ATP [cytosol] + Cob(II)alamin [extracellular space] + H2O [cytosol] -> ADP [cytosol] + Cob(II)alamin [cytosol] + H+ [cytosol] + phosphate [cytosol]
   Genes: ERR2221230.contigs.RAST.CDS.2330 and unknown genes

19. cadmium transport out via ABC system, EC 3.6.3.3, 3.6.3.46
   ATP [cytosol] + Cadmium [cytosol] + H2O [cytosol] -> ADP [cytosol] + Cadmium [extracellular space] + H+ [cytosol] + phosphate [cytosol]
   Genes: ERR2221230.contigs.RAST.CDS.1846 or ERR2221230.contigs.RAST.CDS.4384

20. cellobiose transport via PEPPyr PTS
   cellobiose [extracellular space] + Phosphoenolpyruvate [cytosol] -> 6-Phospho-beta-D-glucosyl-(1,4)-D-glucose [cytosol] + Pyruvate [cytosol]
   Genes: ((ERR2221230.contigs.RAST.CDS.2541 or ERR2221230.contigs.RAST.CDS.1320 or ERR2221230.contigs.RAST.CDS.2368 or ERR2221230.contigs.RAST.CDS.2177 or ERR2221230.contigs.RAST.CDS.2108 or ERR2221230.contigs.RAST.CDS.606 or ERR2221230.contigs.RAST.CDS.1073 or ERR2221230.contigs.RAST.CDS.913 or ERR2221230.contigs.RAST.CDS.1325 or ERR2221230.contigs.RAST.CDS.2379 or ERR2221230.contigs.RAST.CDS.2390 or ERR2221230.contigs.RAST.CDS.1547 or ERR2221230.contigs.RAST.CDS.2173 or ERR2221230.contigs.RAST.CDS.3935 or ERR2221230.contigs.RAST.CDS.1701) and (ERR2221230.contigs.RAST.CDS.2500 or ERR2221230.contigs.RAST.CDS.912 or ERR2221230.contigs.RAST.CDS.1545 or ERR2221230.contigs.RAST.CDS.2369 or ERR2221230.contigs.RAST.CDS.2111 or ERR2221230.contigs.RAST.CDS.2382 or ERR2221230.contigs.RAST.CDS.605 or ERR2221230.contigs.RAST.CDS.772 or ERR2221230.contigs.RAST.CDS.2109 or ERR2221230.contigs.RAST.CDS.2540 or ERR2221230.contigs.RAST.CDS.1323 or ERR2221230.contigs.RAST.CDS.2110 or ERR2221230.contigs.RAST.CDS.3936 or ERR2221230.contigs.RAST.CDS.1546 or ERR2221230.contigs.RAST.CDS.809 or ERR2221230.contigs.RAST.CDS.2175 or ERR2221230.contigs.RAST.CDS.1074 or ERR2221230.contigs.RAST.CDS.2357)) or (ERR2221230.contigs.RAST.CDS.604 or ERR2221230.contigs.RAST.CDS.2391 or ERR2221230.contigs.RAST.CDS.1075 or ERR2221230.contigs.RAST.CDS.810 or ERR2221230.contigs.RAST.CDS.2176 or ERR2221230.contigs.RAST.CDS.2370 or ERR2221230.contigs.RAST.CDS.2112 or ERR2221230.contigs.RAST.CDS.2383 or ERR2221230.contigs.RAST.CDS.1322 or ERR2221230.contigs.RAST.CDS.773 or ERR2221230.contigs.RAST.CDS.2539 or ERR2221230.contigs.RAST.CDS.1544)

21. L-cysteinylglycine transport via ABC system
   ATP [cytosol] + L-cysteinylglycine [extracellular space] + H2O [cytosol] -> ADP [cytosol] + L-cysteinylglycine [cytosol] + H+ [cytosol] + phosphate [cytosol]
   Genes: (ERR2221230.contigs.RAST.CDS.450 or ERR2221230.contigs.RAST.CDS.901) or (ERR2221230.contigs.RAST.CDS.899 or ERR2221230.contigs.RAST.CDS.452) or (ERR2221230.contigs.RAST.CDS.451 or ERR2221230.contigs.RAST.CDS.900) or ERR2221230.contigs.RAST.CDS.454 or ERR2221230.contigs.RAST.CDS.915

22. CO2 Transporter via Diffusion
   CO2 [extracellular space] <-> CO2 [cytosol]

23. cobalt transport in/out via permease (no H+)
   Co2+ [cytosol] <-> Co2+ [extracellular space]
   Genes: ERR2221230.contigs.RAST.CDS.3048

24. chromate transport out via proton antiport
   chromate [cytosol] + H+ [extracellular space] <-> chromate [extracellular space] + H+ [cytosol]
   Genes: ERR2221230.contigs.RAST.CDS.1725 or ERR2221230.contigs.RAST.CDS.374 or ERR2221230.contigs.RAST.CDS.373 or ERR2221230.contigs.RAST.CDS.803 or ERR2221230.contigs.RAST.CDS.1726

25. M-diaminopimelic acid ABC transport
   meso-2,6-Diaminoheptanedioate [extracellular space] + ATP [cytosol] + H2O [cytosol] -> meso-2,6-Diaminoheptanedioate [cytosol] + ADP [cytosol] + H+ [cytosol] + phosphate [cytosol]

26. Deoxyribose transport via ABC system
   ATP [cytosol] + 2-deoxy-D-ribose [extracellular space] + H2O [cytosol] -> ADP [cytosol] + 2-deoxy-D-ribose [cytosol] + H+ [cytosol] + phosphate [cytosol]
   Genes: unknown genes and ERR2221230.contigs.RAST.CDS.3811 and unknown gene

27. D-Lactate Transport via Proton Symport
   H+ [extracellular space] + D-lactate [extracellular space] <-> H+ [cytosol] + D-lactate [cytosol]

28. ethanol reversible transport via proton symport
   Ethanol [extracellular space] + H+ [extracellular space] <-> Ethanol [cytosol] + H+ [cytosol]

29. iron (II) transport via ABC system
   ATP [cytosol] + Fe2+ [extracellular space] + H2O [cytosol] -> ADP [cytosol] + Fe2+ [cytosol] + H+ [cytosol] + phosphate [cytosol]
   Genes: ERR2221230.contigs.RAST.CDS.4128 or ERR2221230.contigs.RAST.CDS.4039 or ERR2221230.contigs.RAST.CDS.2491 or ERR2221230.contigs.RAST.CDS.3124

30. iron (III) transport via ABC system, EC 3.6.3.30
   ATP [cytosol] + Fe3+ [extracellular space] + H2O [cytosol] -> ADP [cytosol] + Fe3+ [cytosol] + H+ [cytosol] + phosphate [cytosol]

31. Folate Transport via Proton Symport
   Folate [extracellular space] + H+ [extracellular space] <-> Folate [cytosol] + H+ [cytosol]

32. formate transport via diffusion
   Formate [extracellular space] <-> Formate [cytosol]

33. D-fructose transport via PEP:Pyr PTS
   D-Fructose [extracellular space] + Phosphoenolpyruvate [cytosol] -> D-Fructose 1-phosphate [cytosol] + Pyruvate [cytosol]
   Genes: (ERR2221230.contigs.RAST.CDS.1028 or ERR2221230.contigs.RAST.CDS.1572 or ERR2221230.contigs.RAST.CDS.1082 or ERR2221230.contigs.RAST.CDS.1573 or ERR2221230.contigs.RAST.CDS.1609 or ERR2221230.contigs.RAST.CDS.919 or ERR2221230.contigs.RAST.CDS.819) and ERR2221230.contigs.RAST.CDS.448 and (ERR2221230.contigs.RAST.CDS.1572 or ERR2221230.contigs.RAST.CDS.919 or ERR2221230.contigs.RAST.CDS.1028 or ERR2221230.contigs.RAST.CDS.1082 or ERR2221230.contigs.RAST.CDS.1083 or ERR2221230.contigs.RAST.CDS.1573 or ERR2221230.contigs.RAST.CDS.1609 or ERR2221230.contigs.RAST.CDS.918 or ERR2221230.contigs.RAST.CDS.819 or ERR2221230.contigs.RAST.CDS.1438 or ERR2221230.contigs.RAST.CDS.2507) and unknown gene and (ERR2221230.contigs.RAST.CDS.1084 or ERR2221230.contigs.RAST.CDS.819 or ERR2221230.contigs.RAST.CDS.2506 or ERR2221230.contigs.RAST.CDS.1608 or ERR2221230.contigs.RAST.CDS.1028 or ERR2221230.contigs.RAST.CDS.1573 or ERR2221230.contigs.RAST.CDS.1572 or ERR2221230.contigs.RAST.CDS.917)

34. fumarate reversible transport via symport
   Fumarate [extracellular space] + H+ [extracellular space] <-> Fumarate [cytosol] + H+ [cytosol]
   Genes: ERR2221230.contigs.RAST.CDS.2000

35. Galactitol transport via PEP:Pyr PTS
   galactitol [extracellular space] + Phosphoenolpyruvate [cytosol] -> Galactitol 1-phosphate [cytosol] + Pyruvate [cytosol]
   Genes: (ERR2221230.contigs.RAST.CDS.498 or ERR2221230.contigs.RAST.CDS.2436 or ERR2221230.contigs.RAST.CDS.1461) and (ERR2221230.contigs.RAST.CDS.1530 or ERR2221230.contigs.RAST.CDS.2434 or ERR2221230.contigs.RAST.CDS.2435 or ERR2221230.contigs.RAST.CDS.1462) and unknown gene and (ERR2221230.contigs.RAST.CDS.496 or ERR2221230.contigs.RAST.CDS.1715 or ERR2221230.contigs.RAST.CDS.2433 or ERR2221230.contigs.RAST.CDS.1463 or ERR2221230.contigs.RAST.CDS.1529) and ERR2221230.contigs.RAST.CDS.448

36. D-glucosamine transport via PEP:Pyr PTS
   D-Glucosamine [extracellular space] + Phosphoenolpyruvate [cytosol] -> D-Glucosamine 6-phosphate [cytosol] + Pyruvate [cytosol]
   Genes: ERR2221230.contigs.RAST.CDS.448 and unknown gene

37. D-glucose transport via ABC system, EC 3.6.3.17
   ATP [cytosol] + D-glucose [extracellular space] + H2O [cytosol] -> ADP [cytosol] + D-glucose [cytosol] + H+ [cytosol] + phosphate [cytosol]
   Genes: (unknown gene and ERR2221230.contigs.RAST.CDS.3387 and unknown gene) or (ERR2221230.contigs.RAST.CDS.4420 or ERR2221230.contigs.RAST.CDS.4356)

38. D-glucose transport via PEP:Pyr PTS
   D-glucose [extracellular space] + Phosphoenolpyruvate [cytosol] -> D-Glucose 6-phosphate [cytosol] + Pyruvate [cytosol]
   Genes: (ERR2221230.contigs.RAST.CDS.4046 and ERR2221230.contigs.RAST.CDS.4046 and (ERR2221230.contigs.RAST.CDS.2185 or ERR2221230.contigs.RAST.CDS.1338 or ERR2221230.contigs.RAST.CDS.4046)) or (ERR2221230.contigs.RAST.CDS.4046 and unknown gene and ERR2221230.contigs.RAST.CDS.4046 and (ERR2221230.contigs.RAST.CDS.1338 or ERR2221230.contigs.RAST.CDS.4046 or ERR2221230.contigs.RAST.CDS.2185) and ERR2221230.contigs.RAST.CDS.448) or ((ERR2221230.contigs.RAST.CDS.2183 or ERR2221230.contigs.RAST.CDS.107) and (ERR2221230.contigs.RAST.CDS.107 or ERR2221230.contigs.RAST.CDS.2183))

39. L-glutamine transport via ABC system, EC 3.6.3.21
   ATP [cytosol] + L-glutamine [extracellular space] + H2O [cytosol] -> ADP [cytosol] + L-glutamine [cytosol] + H+ [cytosol] + phosphate [cytosol]
   Genes: unknown genes and ERR2221230.contigs.RAST.CDS.4051

40. Glycyl-L-asparagine transport via ABC system
   ATP [cytosol] + Glycyl-L-asparagine [extracellular space] + H2O [cytosol] -> ADP [cytosol] + Glycyl-L-asparagine [cytosol] + H+ [cytosol] + phosphate [cytosol]
   Genes: (ERR2221230.contigs.RAST.CDS.450 or ERR2221230.contigs.RAST.CDS.901) or (ERR2221230.contigs.RAST.CDS.452 or ERR2221230.contigs.RAST.CDS.899) or (ERR2221230.contigs.RAST.CDS.900 or ERR2221230.contigs.RAST.CDS.451) or ERR2221230.contigs.RAST.CDS.454 or ERR2221230.contigs.RAST.CDS.915

41. Glycyl-L-aspartate transport via ABC system
   ATP [cytosol] + Glycyl-L-aspartate [extracellular space] + H2O [cytosol] -> ADP [cytosol] + Glycyl-L-aspartate [cytosol] + H+ [cytosol] + phosphate [cytosol]
   Genes: (ERR2221230.contigs.RAST.CDS.901 or ERR2221230.contigs.RAST.CDS.450) or (ERR2221230.contigs.RAST.CDS.899 or ERR2221230.contigs.RAST.CDS.452) or (ERR2221230.contigs.RAST.CDS.900 or ERR2221230.contigs.RAST.CDS.451) or ERR2221230.contigs.RAST.CDS.454 or ERR2221230.contigs.RAST.CDS.915

42. Glycine betaine transport via ABC system
   ATP [cytosol] + glycine betaine [extracellular space] + H2O [cytosol] -> ADP [cytosol] + glycine betaine [cytosol] + H+ [cytosol] + phosphate [cytosol]
   Genes: (ERR2221230.contigs.RAST.CDS.2799 or ERR2221230.contigs.RAST.CDS.2140 or ERR2221230.contigs.RAST.CDS.4168) or ERR2221230.contigs.RAST.CDS.4169

43. sn-Glycerol 3-phosphate transport via ABC system, EC 3.6.3.20
   ATP [cytosol] + Glycerol 3-phosphate [extracellular space] + H2O [cytosol] -> ADP [cytosol] + Glycerol 3-phosphate [cytosol] + H+ [cytosol] + phosphate [cytosol]
   Genes: ERR2221230.contigs.RAST.CDS.4327 or ERR2221230.contigs.RAST.CDS.644

44. Gly-Cys ABC transporter
   ATP [cytosol] + Gly-Cys [extracellular space] + H2O [cytosol] -> ADP [cytosol] + Gly-Cys [cytosol] + H+ [cytosol] + phosphate [cytosol]
   Genes: (ERR2221230.contigs.RAST.CDS.901 or ERR2221230.contigs.RAST.CDS.450) or (ERR2221230.contigs.RAST.CDS.452 or ERR2221230.contigs.RAST.CDS.899) or (ERR2221230.contigs.RAST.CDS.900 or ERR2221230.contigs.RAST.CDS.451) or ERR2221230.contigs.RAST.CDS.454 or ERR2221230.contigs.RAST.CDS.915

45. Glycyl-L-glutamine transport via ABC system
   ATP [cytosol] + Glycyl-L-glutamine [extracellular space] + H2O [cytosol] -> ADP [cytosol] + Glycyl-L-glutamine [cytosol] + H+ [cytosol] + phosphate [cytosol]
   Genes: (ERR2221230.contigs.RAST.CDS.450 or ERR2221230.contigs.RAST.CDS.901) or (ERR2221230.contigs.RAST.CDS.452 or ERR2221230.contigs.RAST.CDS.899) or (ERR2221230.contigs.RAST.CDS.900 or ERR2221230.contigs.RAST.CDS.451) or ERR2221230.contigs.RAST.CDS.454 or ERR2221230.contigs.RAST.CDS.915

46. Glycyl-L-glutamate transport via ABC system
   ATP [cytosol] + Glycyl-L-glutamate [extracellular space] + H2O [cytosol] -> ADP [cytosol] + Glycyl-L-glutamate [cytosol] + H+ [cytosol] + phosphate [cytosol]
   Genes: (ERR2221230.contigs.RAST.CDS.450 or ERR2221230.contigs.RAST.CDS.901) or (ERR2221230.contigs.RAST.CDS.899 or ERR2221230.contigs.RAST.CDS.452) or (ERR2221230.contigs.RAST.CDS.900 or ERR2221230.contigs.RAST.CDS.451) or ERR2221230.contigs.RAST.CDS.454 or ERR2221230.contigs.RAST.CDS.915

47. Transport of Glycylleucine by the Apical Pept1 Amino Acid Transporters
   Glycylleucine [extracellular space] + H+ [extracellular space] -> Glycylleucine [cytosol] + H+ [cytosol]
   Genes: (ERR2221230.contigs.RAST.CDS.450 or ERR2221230.contigs.RAST.CDS.901) or (ERR2221230.contigs.RAST.CDS.452 or ERR2221230.contigs.RAST.CDS.899) or (ERR2221230.contigs.RAST.CDS.900 or ERR2221230.contigs.RAST.CDS.451) or ERR2221230.contigs.RAST.CDS.454 or ERR2221230.contigs.RAST.CDS.915

48. Glycyl-L-methionine transport via ABC system
   ATP [cytosol] + Glycyl-L-methionine [extracellular space] + H2O [cytosol] -> ADP [cytosol] + Glycyl-L-methionine [cytosol] + H+ [cytosol] + phosphate [cytosol]
   Genes: (ERR2221230.contigs.RAST.CDS.450 or ERR2221230.contigs.RAST.CDS.901) or (ERR2221230.contigs.RAST.CDS.452 or ERR2221230.contigs.RAST.CDS.899) or (ERR2221230.contigs.RAST.CDS.451 or ERR2221230.contigs.RAST.CDS.900) or ERR2221230.contigs.RAST.CDS.454 or ERR2221230.contigs.RAST.CDS.915

49. Glycyl-L-phenylalanine transport via ABC system
   ATP [cytosol] + Glycylphenylalanine [extracellular space] + H2O [cytosol] -> ADP [cytosol] + Glycylphenylalanine [cytosol] + H+ [cytosol] + phosphate [cytosol]
   Genes: (ERR2221230.contigs.RAST.CDS.450 or ERR2221230.contigs.RAST.CDS.901) or (ERR2221230.contigs.RAST.CDS.899 or ERR2221230.contigs.RAST.CDS.452) or (ERR2221230.contigs.RAST.CDS.900 or ERR2221230.contigs.RAST.CDS.451) or ERR2221230.contigs.RAST.CDS.454 or ERR2221230.contigs.RAST.CDS.915

Subsystem: Transport, extracellular